Pathway: 2-Oxocarboxylic acid metabolism - Corynebacterium argentoratense
KEGG pathway caz01210
Organism: Corynebacterium argentoratense (Prokaryotes > Bacteria > Actinomycetota > Corynebacterium)
Derived from the reference map by orthology, which does not show that the pathway is active here.
Class: Pathway map

[Valine/isoleucine biosynthesis, pyruvate => valine / 2-oxobutanoate => isoleucine (module M00019, complete in this genome)]
(1) Pyruvate => (S)-2-Acetolactate. (S)-2-Acetolactate + CO2 <=> 2 Pyruvate (R00226, EC 2.2.1.6). Catalysed by acetolactate synthase I/II/III large subunit: CARG_04025; acetolactate synthase I/III small subunit: CARG_04030.
(2) (S)-2-Acetolactate <=> 3-Hydroxy-3-methyl-2-oxobutanoic acid (R05071, EC 1.1.1.86). Catalysed by ketol-acid reductoisomerase: CARG_04035.
(3) 3-Hydroxy-3-methyl-2-oxobutanoic acid => (R)-2,3-Dihydroxy-3-methylbutanoate. (R)-2,3-Dihydroxy-3-methylbutanoate + NADP+ <=> 3-Hydroxy-3-methyl-2-oxobutanoic acid + NADPH + H+ (R04440, EC 1.1.1.86). Catalysed by ketol-acid reductoisomerase: CARG_04035.
- Alternative to steps 2-3: (S)-2-Acetolactate => (R)-2,3-Dihydroxy-3-methylbutanoate. (R)-2,3-Dihydroxy-3-methylbutanoate + NADP+ <=> (S)-2-Acetolactate + NADPH + H+ (R04439, EC 1.1.1.86). Catalysed by ketol-acid reductoisomerase: CARG_04035.
(4) (R)-2,3-Dihydroxy-3-methylbutanoate => 3-Methyl-2-oxobutanoic acid. (R)-2,3-Dihydroxy-3-methylbutanoate <=> 3-Methyl-2-oxobutanoic acid + H2O (R04441, EC 4.2.1.9). Catalysed by dihydroxy-acid dehydratase: CARG_04005.
(5) 3-Methyl-2-oxobutanoic acid <=> L-Valine. L-Valine + 2-Oxoglutarate <=> 3-Methyl-2-oxobutanoic acid + L-Glutamate (R01214, EC 2.6.1.42). Catalysed by branched-chain amino acid aminotransferase: CARG_06860.
(6) New starting compound: 2-Oxobutanoate => (S)-2-Aceto-2-hydroxybutanoate. Pyruvate + 2-Oxobutanoate <=> (S)-2-Aceto-2-hydroxybutanoate + CO2 (R08648, EC 2.2.1.6). Catalysed by acetolactate synthase I/II/III large subunit: CARG_04025; acetolactate synthase I/III small subunit: CARG_04030.
(7) (S)-2-Aceto-2-hydroxybutanoate <=> (R)-3-Hydroxy-3-methyl-2-oxopentanoate (R05069, EC 1.1.1.86). Catalysed by ketol-acid reductoisomerase: CARG_04035.
(8) (R)-3-Hydroxy-3-methyl-2-oxopentanoate => (R)-2,3-Dihydroxy-3-methylpentanoate. (R)-2,3-Dihydroxy-3-methylpentanoate + NADP+ <=> (R)-3-Hydroxy-3-methyl-2-oxopentanoate + NADPH + H+ (R05068, EC 1.1.1.86). Catalysed by ketol-acid reductoisomerase: CARG_04035.
(9) (R)-2,3-Dihydroxy-3-methylpentanoate => (S)-3-Methyl-2-oxopentanoic acid. (R)-2,3-Dihydroxy-3-methylpentanoate <=> (S)-3-Methyl-2-oxopentanoic acid + H2O (R05070, EC 4.2.1.9). Catalysed by dihydroxy-acid dehydratase: CARG_04005.
(10) (S)-3-Methyl-2-oxopentanoic acid <=> L-Isoleucine. L-Isoleucine + 2-Oxoglutarate <=> (S)-3-Methyl-2-oxopentanoic acid + L-Glutamate (R02199, EC 2.6.1.42). Catalysed by branched-chain amino acid aminotransferase: CARG_06860.

[Citrate cycle, first carbon oxidation, oxaloacetate => 2-oxoglutarate (module M00010, complete in this genome)]
(1) Oxaloacetate + Acetyl-CoA => Citrate. Citrate + CoA <=> Acetyl-CoA + H2O + Oxaloacetate (R00351, EC 2.3.3.1). Catalysed by citrate synthase: gltA (CARG_02360).
(2) Citrate => Isocitrate. Citrate <=> cis-Aconitate + H2O (R01325, EC 4.2.1.3). Catalysed by aconitate hydratase A / 2-methylisocitrate dehydratase: CARG_04970. Then: Isocitrate <=> cis-Aconitate + H2O (R01900, EC 4.2.1.3). Catalysed by aconitate hydratase A / 2-methylisocitrate dehydratase: CARG_04970. Alternatively: Citrate <=> Isocitrate (R01324, EC 4.2.1.3). Catalysed by aconitate hydratase A / 2-methylisocitrate dehydratase: CARG_04970.
(3) Isocitrate => 2-Oxoglutarate. Isocitrate + NADP+ <=> Oxalosuccinate + NADPH + H+ (R01899, EC 1.1.1.42). Catalysed by isocitrate dehydrogenase: CARG_07840. Then: Oxalosuccinate <=> 2-Oxoglutarate + CO2 (R00268, EC 1.1.1.42). Catalysed by isocitrate dehydrogenase: CARG_07840. Alternatively: Isocitrate + NADP+ <=> 2-Oxoglutarate + CO2 + NADPH + H+ (R00267, EC 1.1.1.42). Catalysed by isocitrate dehydrogenase: CARG_07840.

[Ornithine biosynthesis, glutamate => ornithine (module M00028, complete in this genome)]
(1) L-Glutamate => N-Acetyl-L-glutamate. Acetyl-CoA + L-Glutamate <=> CoA + N-Acetyl-L-glutamate (R00259, EC 2.3.1.1). Catalysed by glutamate N-acetyltransferase / amino-acid N-acetyltransferase: CARG_04350; N-acetylglutamate synthase: CARG_08835.
(2) N-Acetyl-L-glutamate => N-Acetyl-L-glutamate 5-phosphate. ATP + N-Acetyl-L-glutamate <=> ADP + N-Acetyl-L-glutamate 5-phosphate (R02649, EC 2.7.2.8). Catalysed by acetylglutamate kinase: CARG_04355.
(3) N-Acetyl-L-glutamate 5-phosphate => N-Acetyl-L-glutamate 5-semialdehyde. N-Acetyl-L-glutamate 5-semialdehyde + Orthophosphate + NADP+ <=> N-Acetyl-L-glutamate 5-phosphate + NADPH + H+ (R03443, EC 1.2.1.38). Catalysed by N-acetyl-gamma-glutamyl-phosphate reductase: CARG_04345.
(4) N-Acetyl-L-glutamate 5-semialdehyde => N-Acetylornithine. N-Acetylornithine + 2-Oxoglutarate <=> N-Acetyl-L-glutamate 5-semialdehyde + L-Glutamate (R02283, EC 2.6.1.11). Catalysed by acetylornithine/N-succinyldiaminopimelate aminotransferase: CARG_04360.
(5) N-Acetylornithine => L-Ornithine. N-Acetylornithine + L-Glutamate <=> L-Ornithine + N-Acetyl-L-glutamate (R02282, EC 2.3.1.35). Catalysed by glutamate N-acetyltransferase / amino-acid N-acetyltransferase: CARG_04350.

[Leucine biosynthesis, 2-oxoisovalerate => 2-oxoisocaproate (module M00432, complete in this genome)]
(1) 3-Methyl-2-oxobutanoic acid + Acetyl-CoA => alpha-Isopropylmalate. alpha-Isopropylmalate + CoA <=> Acetyl-CoA + 3-Methyl-2-oxobutanoic acid + H2O (R01213, EC 2.3.3.13). Catalysed by 2-isopropylmalate synthase: CARG_00495.
(2) alpha-Isopropylmalate => (2R,3S)-3-Isopropylmalate. alpha-Isopropylmalate <=> 2-Isopropylmaleate + H2O (R03968, EC 4.2.1.33). Catalysed by 3-isopropylmalate/(R)-2-methylmalate dehydratase large subunit: CARG_04155; 3-isopropylmalate/(R)-2-methylmalate dehydratase small subunit: CARG_04160. Then: (2R,3S)-3-Isopropylmalate <=> 2-Isopropylmaleate + H2O (R04001, EC 4.2.1.33). Catalysed by 3-isopropylmalate/(R)-2-methylmalate dehydratase large subunit: CARG_04155; 3-isopropylmalate/(R)-2-methylmalate dehydratase small subunit: CARG_04160.
(3) (2R,3S)-3-Isopropylmalate => 4-Methyl-2-oxopentanoate. (2R,3S)-3-Isopropylmalate + NAD+ <=> (2S)-2-Isopropyl-3-oxosuccinate + NADH + H+ (R04426, EC 1.1.1.85). Catalysed by 3-isopropylmalate dehydrogenase: CARG_04085. Then: 4-Methyl-2-oxopentanoate + CO2 <=> (2S)-2-Isopropyl-3-oxosuccinate (R01652). Non-enzymatic.

[Isoleucine biosynthesis, pyruvate => 2-oxobutanoate (module M00535, partly present)]
(1) Pyruvate => (R)-2-Methylmalate. Reaction R07399. No gene is listed for this step.
(2) (R)-2-Methylmalate => 2-Methylmaleate. (R)-2-Methylmalate <=> 2-Methylmaleate + H2O (R03896, EC 4.2.1.35). Catalysed by 3-isopropylmalate/(R)-2-methylmalate dehydratase large subunit: CARG_04155; 3-isopropylmalate/(R)-2-methylmalate dehydratase small subunit: CARG_04160.
(3) 2-Methylmaleate => D-erythro-3-Methylmalate. 2-Methylmaleate + H2O <=> D-erythro-3-Methylmalate (R03898, EC 4.2.1.35). Catalysed by 3-isopropylmalate/(R)-2-methylmalate dehydratase large subunit: CARG_04155; 3-isopropylmalate/(R)-2-methylmalate dehydratase small subunit: CARG_04160.
(4) D-erythro-3-Methylmalate => 2-Oxobutanoate. 2-Oxobutanoate + CO2 + NADH + H+ <=> D-erythro-3-Methylmalate + NAD+ (R00994, EC 1.1.1.85). Catalysed by 3-isopropylmalate dehydrogenase: CARG_04085.

[Further reactions]
- L-Aspartate => 4-Phospho-L-aspartate. ATP + L-Aspartate <=> ADP + 4-Phospho-L-aspartate (R00480, EC 2.7.2.4). Catalysed by aspartate kinase: CARG_00515.
- 4-Phospho-L-aspartate => L-Aspartate 4-semialdehyde. L-Aspartate 4-semialdehyde + Orthophosphate + NADP+ <=> 4-Phospho-L-aspartate + NADPH + H+ (R02291, EC 1.2.1.11). Catalysed by aspartate-semialdehyde dehydrogenase: CARG_00520.
- 2-Oxoglutarate <=> L-Glutamate. L-Alanine + 2-Oxoglutarate <=> Pyruvate + L-Glutamate (R00258, EC 2.6.1.2). Catalysed by alanine-synthesizing transaminase: CARG_09025.
- 2-Oxoglutarate => Succinyl-CoA. 2-Oxoglutarate + CoA + NAD+ <=> Succinyl-CoA + CO2 + NADH + H+ (R08549, EC 1.2.1.105). Catalysed by dihydrolipoyl dehydrogenase: CARG_00790; multifunctional 2-oxoglutarate metabolism enzyme: kgd (CARG_03780).
- 2-Oxoadipate => Glutaryl-CoA. 2-Oxoadipate + CoA + NAD+ <=> Glutaryl-CoA + CO2 + NADH + H+ (R01933, EC 1.2.1.-). Catalysed by dihydrolipoyl dehydrogenase: CARG_00790.
- Pyruvate => Acetyl-CoA. Pyruvate + CoA + NAD+ <=> Acetyl-CoA + CO2 + NADH + H+ (R00209, EC 1.2.1.104). Catalysed by pyruvate dehydrogenase E1 component: CARG_07035; dihydrolipoyl dehydrogenase: CARG_00790; pyruvate dehydrogenase E2 component (dihydrolipoyllysine-residue acetyltransferase): CARG_06875.
- 3-Methyl-2-oxobutanoic acid => 2-Methylpropanoyl-CoA. 3-Methyl-2-oxobutanoic acid + CoA + NAD+ <=> 2-Methylpropanoyl-CoA + CO2 + NADH + H+ (R01210, EC 1.2.1.25). Catalysed by dihydrolipoyl dehydrogenase: CARG_00790.
- 2-Oxobutanoate <=> (S)-2-Aminobutanoate. (S)-2-Aminobutanoate + 2-Oxoglutarate <=> 2-Oxobutanoate + L-Glutamate (R10991, EC 2.6.1.42). Catalysed by branched-chain amino acid aminotransferase: CARG_06860.
- (S)-3-Methyl-2-oxopentanoic acid => (S)-2-Methylbutanoyl-CoA. (S)-3-Methyl-2-oxopentanoic acid + CoA + NAD+ <=> (S)-2-Methylbutanoyl-CoA + CO2 + NADH + H+ (R03171, EC 1.2.1.25). Catalysed by dihydrolipoyl dehydrogenase: CARG_00790.
- alpha-Isopropylmalate => (2R,3S)-3-Isopropylmalate. (2R,3S)-3-Isopropylmalate <=> alpha-Isopropylmalate (R10170, EC 4.2.1.33). Catalysed by 3-isopropylmalate/(R)-2-methylmalate dehydratase large subunit: CARG_04155; 3-isopropylmalate/(R)-2-methylmalate dehydratase small subunit: CARG_04160.
- (2R,3S)-3-Isopropylmalate => 4-Methyl-2-oxopentanoate. (2R,3S)-3-Isopropylmalate + NAD+ <=> 4-Methyl-2-oxopentanoate + CO2 + NADH + H+ (R10052, EC 1.1.1.85). Catalysed by 3-isopropylmalate dehydrogenase: CARG_04085.
- 4-Methyl-2-oxopentanoate <=> L-Leucine. L-Leucine + 2-Oxoglutarate <=> 4-Methyl-2-oxopentanoate + L-Glutamate (R01090, EC 2.6.1.42). Catalysed by branched-chain amino acid aminotransferase: CARG_06860.
- 4-Methyl-2-oxopentanoate => 3-Methylbutanoyl-CoA. 4-Methyl-2-oxopentanoate + CoA + NAD+ <=> 3-Methylbutanoyl-CoA + CO2 + NADH + H+ (R01651, EC 1.2.1.25). Catalysed by dihydrolipoyl dehydrogenase: CARG_00790.
- 2-(2'-Methylthio)ethylmalic acid <=> 3-(2'-Methylthio)ethylmalic acid (R08620, EC 4.2.1.170). Catalysed by 3-isopropylmalate/(R)-2-methylmalate dehydratase large subunit: CARG_04155.
- Links 2-Oxo-5-methylthiopentanoic acid and Homomethionine. 2-Oxo-5-methylthiopentanoic acid + L-Amino acid <=> Homomethionine + 2-Oxo acid (R08622, EC 2.6.1.-). Catalysed by branched-chain amino acid aminotransferase: CARG_06860.
- 2-(3'-Methylthio)propylmalic acid <=> 3-(3'-Methylthio)propylmalic acid (R08624, EC 4.2.1.170). Catalysed by 3-isopropylmalate/(R)-2-methylmalate dehydratase large subunit: CARG_04155.
- Links 2-Oxo-6-methylthiohexanoic acid and Dihomomethionine. 2-Oxo-6-methylthiohexanoic acid + L-Amino acid <=> Dihomomethionine + 2-Oxo acid (R08626, EC 2.6.1.-). Catalysed by branched-chain amino acid aminotransferase: CARG_06860.
- 2-(4'-Methylthio)butylmalic acid <=> 3-(4'-Methylthio)butylmalic acid (R08628, EC 4.2.1.170). Catalysed by 3-isopropylmalate/(R)-2-methylmalate dehydratase large subunit: CARG_04155.
- 2-(5'-Methylthio)pentylmalic acid <=> 3-(5'-Methylthio)pentylmalic acid (R08634, EC 4.2.1.170). Catalysed by 3-isopropylmalate/(R)-2-methylmalate dehydratase large subunit: CARG_04155.
- 2-(6'-Methylthio)hexylmalic acid <=> 3-(6'-Methylthio)hexylmalic acid (R08641, EC 4.2.1.170). Catalysed by 3-isopropylmalate/(R)-2-methylmalate dehydratase large subunit: CARG_04155.
- 2-(7'-Methylthio)heptylmalic acid <=> 3-(7'-Methylthio)heptylmalic acid (R08645, EC 4.2.1.170). Catalysed by 3-isopropylmalate/(R)-2-methylmalate dehydratase large subunit: CARG_04155.

[Modules complete in this genome]
- Valine/isoleucine biosynthesis, pyruvate => valine / 2-oxobutanoate => isoleucine (M00019)
- Ornithine biosynthesis, glutamate => ornithine (M00028)
- Citrate cycle, first carbon oxidation, oxaloacetate => 2-oxoglutarate (M00010)
- Citrate cycle, second carbon oxidation, 2-oxoglutarate => oxaloacetate (M00011)
- Leucine biosynthesis, 2-oxoisovalerate => 2-oxoisocaproate (M00432)
- Pyruvate oxidation, pyruvate => acetyl-CoA (M00307)
